trans-3-hydroxy-L-proline degradation in Diaphorobacter nitroreducens
Subsystem of Diaphorobacter-nitroreducens (paromita98/RECONSTRUCTION-OF-GENOME-SCALE-METABOLIC-MODEL), a genome-scale metabolic model of Diaphorobacter nitroreducens. It holds 4 reactions and 1 gene.

1. L-proline:NAD+ 2-oxidoreductase (rxn00928_c0), EC 1.5.1.1
   2 H+ + NADH + 1-Pyrroline-2-carboxylate => NAD + L-Proline  (cytosol)
   Genes: NZ_CP016278_1_295465_294554

2. L-proline:NADP+ 2-oxidoreductase (rxn00930_c0), EC 1.5.1.1
   2 H+ + NADPH + 1-Pyrroline-2-carboxylate => NADP + L-Proline  (cytosol)
   Genes: NZ_CP016278_1_295465_294554

3. L-Pipecolate:NAD+ 2-oxidoreductase (rxn01578_c0), EC 1.5.1.1
   NAD + L-Pipecolate => 2 H+ + NADH + delta1-Piperideine-2-carboxylate  (cytosol)
   Genes: NZ_CP016278_1_295465_294554

4. L-Pipecolate:NADP+ 2-oxidoreductase (rxn01579_c0), EC 1.5.1.1
   NADP + L-Pipecolate => 2 H+ + NADPH + delta1-Piperideine-2-carboxylate  (cytosol)
   Genes: NZ_CP016278_1_295465_294554